# Cardiolipin Biosynthesis CL(18:4(6Z,9Z,12Z,15Z)/20:5(5Z,8Z,11Z,14Z,17Z)/20:5(5Z,8Z,11Z,14Z,17Z)/22:5(7Z,10Z,13Z,16Z,19Z)) (SMP0660969)

Organism: Rattus norvegicus
Category: Metabolite Pathway / Metabolic

## Description
Cardiolipin (CL) is an important component of the inner mitochondrial membrane where it constitutes about 20% of the total lipid composition. It is essential for the optimal function of numerous enzymes that are involved in mitochondrial energy metabolism (Wikipedia). Cardiolipin biosynthesis occurs mainly in the mitochondria, but there also exists an alternative synthesis route for CDP-diacylglycerol that takes place in the endoplasmic reticulum. This second route may supplement this pathway. All membrane-localized enzymes are coloured dark green in the image. First, dihydroxyacetone phosphate (or glycerone phosphate) from glycolysis is used by the cytosolic enzyme glycerol-3-phosphate dehydrogenase [NAD(+)] to synthesize sn-glycerol 3-phosphate. Second, the mitochondrial outer membrane enzyme glycerol-3-phosphate acyltransferase esterifies an acyl-group to the sn-1 position of sn-glycerol 3-phosphate to form 1-acyl-sn-glycerol 3-phosphate (lysophosphatidic acid or LPA). Third, the enzyme 1-acyl-sn-glycerol-3-phosphate acyltransferase converts LPA into phosphatidic acid (PA or 1,2-diacyl-sn-glycerol 3-phosphate) by esterifying an acyl-group to the sn-2 position of the glycerol backbone. PA is then transferred to the inner mitochondrial membrane to continue cardiolipin synthesis. Fourth, magnesium-dependent phosphatidate cytidylyltransferase catalyzes the conversion of PA into CDP-diacylglycerol. Fifth, CDP-diacylglycerol--glycerol-3-phosphate 3-phosphatidyltransferase synthesizes phosphatidylglycerophosphate (PGP). Sixth, phosphatidylglycerophosphatase and protein-tyrosine phosphatase dephosphorylates PGP to form phosphatidylglycerol (PG). Last, cardiolipin synthase catalyzes the synthesis of cardiolipin by transferring a phosphatidyl group from a second CDP-diacylglycerol to PG. It requires a divalent metal cation cofactor.

## References
PMID 15057822, PMID 22673903, PMID 15489334, PMID 15632090